One subsystem of NT5005 (franciscozorrilla/melanie_screen_GEMs), a genome-scale metabolic model of an organism or community that the file does not name: 9 reactions and 11 genes.
The model file names no subsystems; reactions are grouped by the subsystem or pathway that their identifiers have in BiGG, VMH, KEGG or MetaCyc, so a group may be only a fragment of its pathway.

reaction | equation | compartment | EC | gene rule | PMID
Aspartate kinase | L-Aspartate + ATP <=> 4-Phospho-L-aspartate + ADP | cytosol | 2.7.2.4 | NZ_CP022413_2_1616 or NZ_CP022413_2_1723 | -
L-allo-threonine dehydrogenase | L-Allo-threonine + NADP+ <=> L-2-Amino-3-oxobutanoate + H+ + NADPH | cytosol | 1.1.1.381 | NZ_CP022413_2_1294 | -
Diaminopimelate epimerase | LL-2,6-Diaminoheptanedioate <=> Meso-2,6-Diaminoheptanedioate | cytosol | 5.1.1.7 | NZ_CP022413_2_162 or NZ_CP022413_2_440 | -
Diaminopimelate decarboxylase | Meso-2,6-Diaminoheptanedioate + H+ => CO2 + L-Lysine | cytosol | 4.1.1.20 | NZ_CP022413_2_1069 | -
Lysine decarboxylase | H+ + L-Lysine => 1,5-Diaminopentane + CO2 | cytosol | 4.1.1.18 | NZ_CP022413_2_2137 | -
Homoserine dehydrogenase (NADPH) | L-Homoserine + NADP+ <=> L-Aspartate 4-semialdehyde + H+ + NADPH | cytosol | 1.1.1.3 | NZ_CP022413_2_2177 | -
Dihydrodipicolinate synthase | L-Aspartate 4-semialdehyde + Pyruvate => 2,3-Dihydrodipicolinate + H+ + 2 H2O | cytosol | - | NZ_CP022413_2_2638 | -
Dihydrodipicolinate reductase (NADPH) | 2,3-Dihydrodipicolinate + H+ + NADPH => NADP+ + 2,3,4,5-Tetrahydrodipicolinate | cytosol | 1.3.1.26 | NZ_CP022413_2_2637 | -
Threonine synthase | H2O + O-Phospho-L-homoserine => Phosphate + L-Threonine | cytosol | 4.2.3.1 | NZ_CP022413_2_1192 | -

Subsystem: Threonine and Lysine Metabolism